# Cardiolipin Biosynthesis CL(18:0/18:0/16:0/16:0) (SMP0212361)

Organism: Homo sapiens
Category: Metabolite Pathway / Metabolic

## Description
Cardiolipin (CL) is an important component of the inner mitochondrial membrane where it constitutes about 20% of the total lipid composition. It is essential for the optimal function of numerous enzymes that are involved in mitochondrial energy metabolism (Wikipedia). Cardiolipin biosynthesis occurs mainly in the mitochondria, but there also exists an alternative synthesis route for CDP-diacylglycerol that takes place in the endoplasmic reticulum. This second route may supplement this pathway. All membrane-localized enzymes are coloured dark green in the image. First, dihydroxyacetone phosphate (or glycerone phosphate) from glycolysis is used by the cytosolic enzyme glycerol-3-phosphate dehydrogenase [NAD(+)] to synthesize sn-glycerol 3-phosphate. Second, the mitochondrial outer membrane enzyme glycerol-3-phosphate acyltransferase esterifies an acyl-group to the sn-1 position of sn-glycerol 3-phosphate to form 1-acyl-sn-glycerol 3-phosphate (lysophosphatidic acid or LPA). Third, the enzyme 1-acyl-sn-glycerol-3-phosphate acyltransferase converts LPA into phosphatidic acid (PA or 1,2-diacyl-sn-glycerol 3-phosphate) by esterifying an acyl-group to the sn-2 position of the glycerol backbone. PA is then transferred to the inner mitochondrial membrane to continue cardiolipin synthesis. Fourth, magnesium-dependent phosphatidate cytidylyltransferase catalyzes the conversion of PA into CDP-diacylglycerol. Fifth, CDP-diacylglycerol--glycerol-3-phosphate 3-phosphatidyltransferase synthesizes phosphatidylglycerophosphate (PGP). Sixth, phosphatidylglycerophosphatase and protein-tyrosine phosphatase dephosphorylates PGP to form phosphatidylglycerol (PG). Last, cardiolipin synthase catalyzes the synthesis of cardiolipin by transferring a phosphatidyl group from a second CDP-diacylglycerol to PG. It requires a divalent metal cation cofactor.

## Reactions among these elements
1. Dihydroxyacetone phosphate + NADH => Glycerol 3-phosphate + NAD; enzyme: Glycerol-3-phosphate dehydrogenase [NAD(+)], cytoplasmic (GPD1)
2. Stearoyl-CoA + Glycerol 3-phosphate => Coenzyme A + LysoPA(18:0/0:0); enzyme: Glycerol-3-phosphate acyltransferase (GPAM), glycerol-3-phosphate acyltransferase
3. LysoPA(18:0/0:0) + Stearoyl-CoA => PA(18:0/18:0) + Coenzyme A; enzyme: 1-Acyl-sn-glycerol-3-phosphate acyltransferase epsilon (AGPAT5)
4. Cytidine triphosphate + PA(18:0/18:0) => Pyrophosphate + CDP-DG(18:0/18:0); enzyme: Phosphatidate cytidylyltransferase 2 (CDS2)
5. CDP-DG(18:0/18:0) + Glycerol 3-phosphate => PGP(18:0/18:0) + Cytidine monophosphate; enzyme: CDP-diacylglycerol--glycerol-3-phosphate 3-phosphatidyltransferase, mitochondrial (PGS1)

## Proteins
Glycerol-3-phosphate dehydrogenase [NAD(+)], cytoplasmic (GPD1, P21695); 1-Acyl-sn-glycerol-3-phosphate acyltransferase epsilon (AGPAT5, Q9NUQ2); Phosphatidate cytidylyltransferase 2 (CDS2, O95674); CDP-diacylglycerol--glycerol-3-phosphate 3-phosphatidyltransferase, mitochondrial (PGS1, Q32NB8); Phosphatidylglycerophosphatase and protein-tyrosine phosphatase 1 (PTPMT1, Q8WUK0); Cardiolipin synthase (CRLS1, Q9UJA2); Glycerol-3-phosphate acyltransferase

## Genes in the diagram
GPAM

## Metabolites
CDP-DG(16:0/16:0); CDP-DG(18:0/18:0); Coenzyme A; Cytidine monophosphate; Cytidine triphosphate; Dihydroxyacetone phosphate; Glycerol 3-phosphate; Heptadecanoyl-CoA; Hydrogen Ion; LysoPA(18:0/0:0); NAD; NADH; PA(18:0/18:0); PG(16:0/16:0); PGP(18:0/18:0); Phosphate; Pyrophosphate; Stearoyl-CoA; Water

## References
PMID 16678169, PMID 21173190, PMID 22409430, PMID 16460752, PMID 24549054, PMID 7772607, PMID 14702039, PMID 17974005